A KEGG organism pathway
Organism: Haliaeetus leucocephalus (bald eagle) (Eukaryotes > Animals > Birds > Accipitriformes)
The steps and any description are KEGG's general ones. This genome's genes are matched to them by orthology.
Only part of this genome's gene assignments is listed here.

[Reaction sequence 1]
1) alpha-D-Glucose => alpha-D-Glucose 6-phosphate. ATP + alpha-D-Glucose <=> ADP + alpha-D-Glucose 6-phosphate (R01786, EC 2.7.1.1). Catalysed by hexokinase: GCK (104828909), HK3 (104839105), HK1 (104839582), HKDC1 (104839583). Alternatively: alpha-D-Glucose + ADP <=> alpha-D-Glucose 6-phosphate + AMP (R09085, EC 2.7.1.147). Catalysed by ADP-dependent glucokinase: ADPGK (104834360).
2) alpha-D-Glucose 6-phosphate <=> D-Fructose 6-phosphate (R13199, EC 5.3.1.9). Catalysed by glucose-6-phosphate isomerase: GPI (104842637).
3) D-Fructose 6-phosphate => D-Fructose 1,6-bisphosphate. ATP + D-Fructose 6-phosphate <=> ADP + D-Fructose 1,6-bisphosphate (R00756, EC 2.7.1.11). Catalysed by 6-phosphofructokinase 1: PFKL (104827877), PFKM (104830281), PFKP (104842861).
4) D-Fructose 1,6-bisphosphate <=> Glycerone phosphate + D-Glyceraldehyde 3-phosphate (R01068, EC 4.1.2.13). Catalysed by fructose-bisphosphate aldolase, class I: ALDOB (104832394), 104835061, ALDOC (104835584).
5) Glycerone phosphate <=> D-Glyceraldehyde 3-phosphate. D-Glyceraldehyde 3-phosphate <=> Glycerone phosphate (R01015, EC 5.3.1.1). Catalysed by triosephosphate isomerase (TIM): TPI1 (104831775).
6) D-Glyceraldehyde 3-phosphate <=> 3-Phospho-D-glyceroyl phosphate. D-Glyceraldehyde 3-phosphate + Orthophosphate + NAD+ <=> 3-Phospho-D-glyceroyl phosphate + NADH + H+ (R01061, EC 1.2.1.12). Catalysed by glyceraldehyde 3-phosphate dehydrogenase (phosphorylating): GAPDH (104831751).
7) 3-Phospho-D-glyceroyl phosphate <=> 3-Phospho-D-glycerate. ATP + 3-Phospho-D-glycerate <=> ADP + 3-Phospho-D-glyceroyl phosphate (R01512, EC 2.7.2.3). Catalysed by phosphoglycerate kinase: PGK1 (104832706).
8) 3-Phospho-D-glycerate <=> 2-Phospho-D-glycerate. 2-Phospho-D-glycerate <=> 3-Phospho-D-glycerate (R01518, EC 5.4.2.11). Catalysed by 2,3-bisphosphoglycerate-dependent phosphoglycerate mutase: PGAM1 (104830226).
9) 2-Phospho-D-glycerate <=> Phosphoenolpyruvate. 2-Phospho-D-glycerate <=> Phosphoenolpyruvate + H2O (R00658, EC 4.2.1.11). Catalysed by enolase 1/2/3: ENO2 (104831776), ENO1 (104837922); enolase 4: ENO4 (104830202).
10) Phosphoenolpyruvate => Pyruvate. ATP + Pyruvate <=> ADP + Phosphoenolpyruvate (R00200, EC 2.7.1.40). Catalysed by pyruvate kinase: PKM (104834354).

[Reaction sequence 2]
1) Oxaloacetate + Acetyl-CoA <=> Citrate. Citrate + CoA <=> Acetyl-CoA + H2O + Oxaloacetate (R00351, EC 2.3.3.1). Catalysed by citrate synthase: CS (104830348).
2) Citrate => Isocitrate. Citrate <=> cis-Aconitate + H2O (R01325, EC 4.2.1.3). Catalysed by aconitate hydratase: ACO1 (104838386), ACO2 (104843142). Then: Isocitrate <=> cis-Aconitate + H2O (R01900, EC 4.2.1.3). Catalysed by aconitate hydratase: ACO1, ACO2. Alternatively: Citrate <=> Isocitrate (R01324, EC 4.2.1.3). Catalysed by aconitate hydratase: ACO1, ACO2.
3) Isocitrate => 2-Oxoglutarate. Isocitrate + NADP+ <=> Oxalosuccinate + NADPH + H+ (R01899, EC 1.1.1.42). Catalysed by isocitrate dehydrogenase: IDH1 (104830644), IDH2 (104834649). Then: Oxalosuccinate <=> 2-Oxoglutarate + CO2 (R00268, EC 1.1.1.42). Catalysed by isocitrate dehydrogenase: IDH1, IDH2. Alternatively: Isocitrate + NADP+ <=> 2-Oxoglutarate + CO2 + NADPH + H+ (R00267, EC 1.1.1.42). Catalysed by isocitrate dehydrogenase: IDH1, IDH2. Alternatively: Isocitrate + NAD+ <=> 2-Oxoglutarate + CO2 + NADH + H+ (R00709, EC 1.1.1.41). Catalysed by isocitrate dehydrogenase (NAD+): IDH3B (104832355), IDH3A (104834417).

[Reaction sequence 3]
1) beta-D-Glucose 6-phosphate => D-Glucono-1,5-lactone 6-phosphate. beta-D-Glucose 6-phosphate + NADP+ <=> D-Glucono-1,5-lactone 6-phosphate + NADPH + H+ (R02736, EC 1.1.1.363, 1.1.1.49). Catalysed by hexose-6-phosphate dehydrogenase: H6PD (104837919).
2) D-Glucono-1,5-lactone 6-phosphate => 6-Phospho-D-gluconate. D-Glucono-1,5-lactone 6-phosphate + H2O <=> 6-Phospho-D-gluconate (R02035, EC 3.1.1.31). Catalysed by 6-phosphogluconolactonase: PGLS (104832577); hexose-6-phosphate dehydrogenase: H6PD.
3) 6-Phospho-D-gluconate => D-Ribulose 5-phosphate. 6-Phospho-D-gluconate + NADP+ <=> D-Ribulose 5-phosphate + CO2 + NADPH + H+ (R01528, EC 1.1.1.44). Catalysed by 6-phosphogluconate dehydrogenase: PGD (104837906). Alternatively: 6-Phospho-D-gluconate + NAD+ <=> D-Ribulose 5-phosphate + CO2 + NADH + H+ (R10221, EC 1.1.1.343). Catalysed by 6-phosphogluconate dehydrogenase: PGD.

[Reaction sequence 4]
1) 3-Phospho-D-glycerate => 3-Phosphonooxypyruvate. 3-Phospho-D-glycerate + NAD+ <=> 3-Phosphonooxypyruvate + NADH + H+ (R01513, EC 1.1.1.95). Catalysed by D-3-phosphoglycerate dehydrogenase / 2-oxoglutarate reductase: PHGDH (104840849).
2) 3-Phosphonooxypyruvate => O-Phospho-L-serine. O-Phospho-L-serine + 2-Oxoglutarate <=> 3-Phosphonooxypyruvate + L-Glutamate (R04173, EC 2.6.1.52). Catalysed by phosphoserine aminotransferase: PSAT1 (104832508).
3) O-Phospho-L-serine => L-Serine. O-Phospho-L-serine + H2O <=> L-Serine + Orthophosphate (R00582, EC 3.1.3.3). Catalysed by phosphoserine phosphatase: PSPH (104835541).

[Reaction sequence 5]
1) Propanoyl-CoA => (S)-Methylmalonyl-CoA. ATP + Propanoyl-CoA + HCO3- <=> ADP + Orthophosphate + (S)-Methylmalonyl-CoA (R01859, EC 6.4.1.3). Catalysed by propionyl-CoA carboxylase alpha subunit: PCCA (104838557); propionyl-CoA carboxylase beta subunit: PCCB (104827855).
2) (S)-Methylmalonyl-CoA => (R)-Methylmalonyl-CoA. (R)-Methylmalonyl-CoA <=> (S)-Methylmalonyl-CoA (R02765, EC 5.1.99.1). Catalysed by methylmalonyl-CoA/ethylmalonyl-CoA epimerase: MCEE (104834706).
3) (R)-Methylmalonyl-CoA <=> Succinyl-CoA (R00833, EC 5.4.99.2). Catalysed by methylmalonyl-CoA mutase: MMUT (104841430).

[Reaction sequence 6 (genes listed for only part of it)]
1) CO2 + D-Ribulose 1,5-bisphosphate => 3-Phospho-D-glycerate. Reaction R00024.
2) 3-Phospho-D-glycerate <=> 3-Phospho-D-glyceroyl phosphate. Reaction R01512 (PGK1), as in step 7 of reaction sequence 1.
3) 3-Phospho-D-glyceroyl phosphate <=> D-Glyceraldehyde 3-phosphate. Reaction R01061 (GAPDH), as in step 6 of reaction sequence 1.
4) D-Glyceraldehyde 3-phosphate <=> Glycerone phosphate. Reaction R01015 (TPI1), as in step 5 of reaction sequence 1.
5) D-Glyceraldehyde 3-phosphate + Glycerone phosphate <=> D-Fructose 1,6-bisphosphate. Reaction R01068 (ALDOB, 104835061, ALDOC), as in step 4 of reaction sequence 1.
6) D-Fructose 1,6-bisphosphate => D-Fructose 6-phosphate. D-Fructose 1,6-bisphosphate + H2O <=> D-Fructose 6-phosphate + Orthophosphate (R00762, EC 3.1.3.11). Catalysed by fructose-1,6-bisphosphatase I: 104832466.
7) D-Fructose 6-phosphate + D-Glyceraldehyde 3-phosphate <=> D-Erythrose 4-phosphate + D-Xylulose 5-phosphate (R01067, EC 2.2.1.1). Catalysed by transketolase: TKT (104834981).
8) D-Erythrose 4-phosphate + Glycerone phosphate => Sedoheptulose 1,7-bisphosphate. Sedoheptulose 1,7-bisphosphate <=> Glycerone phosphate + D-Erythrose 4-phosphate (R01829, EC 4.1.2.13). Catalysed by fructose-bisphosphate aldolase, class I: ALDOB, 104835061, ALDOC.
9) From the product of step 7: D-Erythrose 4-phosphate + D-Fructose 6-phosphate <=> Sedoheptulose 7-phosphate + D-Glyceraldehyde 3-phosphate. Sedoheptulose 7-phosphate + D-Glyceraldehyde 3-phosphate <=> D-Erythrose 4-phosphate + D-Fructose 6-phosphate (R08575, EC 2.2.1.2). Catalysed by transaldolase: TALDO1 (104829825).
10) From the product of step 8: Sedoheptulose 1,7-bisphosphate => Sedoheptulose 7-phosphate. Reaction R01845.
11) Sedoheptulose 7-phosphate + D-Glyceraldehyde 3-phosphate <=> D-Ribose 5-phosphate + D-Xylulose 5-phosphate (R01641, EC 2.2.1.1). Catalysed by transketolase: TKT.
12) D-Ribose 5-phosphate <=> D-Ribulose 5-phosphate (R01056, EC 5.3.1.6). Catalysed by ribose 5-phosphate isomerase A: RPIA (104840065).
13) From the product of step 11: D-Xylulose 5-phosphate <=> D-Ribulose 5-phosphate. Reaction R01529.
14) D-Ribulose 5-phosphate => D-Ribulose 1,5-bisphosphate. Reaction R01523.

[Reaction sequence 7 (genes listed for only part of it)]
1) Acetyl-CoA + Oxaloacetate <=> Citrate. Reaction R00351 (CS), as in step 1 of reaction sequence 2.
2) Citrate => Isocitrate. Reaction R01325 (ACO1, ACO2), as in step 2 of reaction sequence 2. Then: Reaction R01900 (ACO1, ACO2), as in step 2 of reaction sequence 2. Alternatively: Reaction R01324 (ACO1, ACO2), as in step 2 of reaction sequence 2.
3) Isocitrate => 2-Oxoglutarate. Reaction R01899 (IDH1, IDH2), as in step 3 of reaction sequence 2. Then: Reaction R00268 (IDH1, IDH2), as in step 3 of reaction sequence 2. Alternatively: Reaction R00267 (IDH1, IDH2), as in step 3 of reaction sequence 2. Alternatively: Reaction R00709 (IDH3B, IDH3A), as in step 3 of reaction sequence 2.
4) 2-Oxoglutarate + Enzyme N6-(lipoyl)lysine => [Dihydrolipoyllysine-residue succinyltransferase] S-succinyldihydrolipoyllysine. 2-Oxoglutarate + Thiamin diphosphate <=> 3-Carboxy-1-hydroxypropyl-ThPP + CO2 (R00621, EC 1.2.4.2). Catalysed by 2-oxoglutarate dehydrogenase E1 component: OGDH (104828916), OGDHL (104831940). Then: 3-Carboxy-1-hydroxypropyl-ThPP + Enzyme N6-(lipoyl)lysine <=> [Dihydrolipoyllysine-residue succinyltransferase] S-succinyldihydrolipoyllysine + Thiamin diphosphate (R03316, EC 1.2.4.2). Catalysed by 2-oxoglutarate dehydrogenase E1 component: OGDH, OGDHL. Alternatively: 2-Oxoglutarate + Enzyme N6-(lipoyl)lysine <=> [Dihydrolipoyllysine-residue succinyltransferase] S-succinyldihydrolipoyllysine + CO2 (R01700, EC 1.2.4.2). Catalysed by 2-oxoglutarate dehydrogenase E1 component: OGDH, OGDHL.
5) [Dihydrolipoyllysine-residue succinyltransferase] S-succinyldihydrolipoyllysine => Succinyl-CoA + Enzyme N6-(dihydrolipoyl)lysine. Succinyl-CoA + Enzyme N6-(dihydrolipoyl)lysine <=> CoA + [Dihydrolipoyllysine-residue succinyltransferase] S-succinyldihydrolipoyllysine (R02570, EC 2.3.1.61). Catalysed by 2-oxoglutarate dehydrogenase E2 component (dihydrolipoamide succinyltransferase): DLST (104841808).
6) Enzyme N6-(dihydrolipoyl)lysine => Enzyme N6-(lipoyl)lysine. Reaction R07618.
7) Succinyl-CoA <=> Succinate. GTP + Succinate + CoA <=> GDP + Orthophosphate + Succinyl-CoA (R00432, EC 6.2.1.4). Catalysed by succinyl-CoA synthetase alpha subunit: SUCLG1 (104840066); succinyl-CoA synthetase beta subunit: SUCLG2 (104833855), SUCLA2 (104841605). Alternatively: ITP + Succinate + CoA <=> IDP + Orthophosphate + Succinyl-CoA (R00727, EC 6.2.1.4). Catalysed by succinyl-CoA synthetase alpha subunit: SUCLG1; succinyl-CoA synthetase beta subunit: SUCLG2, SUCLA2.
8) Succinate <=> Fumarate. Quinone + Succinate <=> Hydroquinone + Fumarate (R02164, EC 1.3.5.1). Catalysed by succinate dehydrogenase (ubiquinone) flavoprotein subunit: SDHA (104841716); succinate dehydrogenase (ubiquinone) cytochrome b560 subunit: SDHC (104831352); succinate dehydrogenase (ubiquinone) membrane anchor subunit: SDHD (104836410).
9) Fumarate <=> (S)-Malate. (S)-Malate <=> Fumarate + H2O (R01082, EC 4.2.1.2). Catalysed by fumarate hydratase, class II: FH (104841717).
10) (S)-Malate <=> Oxaloacetate. (S)-Malate + NAD+ <=> Oxaloacetate + NADH + H+ (R00342, EC 1.1.1.37). Catalysed by malate dehydrogenase: MDH1 (104836266); malate dehydrogenase: MDH2 (104835521).

[Reaction sequence 8 (genes listed for only part of it)]
1) D-Ribulose 1,5-bisphosphate => 2-Phosphoglycolate + 3-Phospho-D-glycerate. Reaction R03140.
2) 2-Phosphoglycolate => Glycolate. 2-Phosphoglycolate + H2O <=> Glycolate + Orthophosphate (R01334, EC 3.1.3.18). Catalysed by phosphoglycolate phosphatase: PGP (104833740).
3) Glycolate + Oxygen <=> Glyoxylate + Hydrogen peroxide (R00475, EC 1.1.3.15). Catalysed by (S)-2-hydroxy-acid oxidase: HAO2 (104831734), HAO1 (104836310).
4) Hydrogen peroxide => Oxygen. 2 Hydrogen peroxide <=> Oxygen + 2 H2O (R00009, EC 1.11.1.6). Catalysed by catalase: CAT (104829428).
5) From the product of step 3: Glyoxylate + L-Glutamate => 2-Oxoglutarate + Glycine. Glycine + 2-Oxoglutarate <=> Glyoxylate + L-Glutamate (R00372, EC 2.6.1.44). Catalysed by alanine-glyoxylate transaminase / (R)-3-amino-2-methylpropionate-pyruvate transaminase: AGXT2 (104830618); alanine-glyoxylate transaminase / serine-glyoxylate transaminase / serine-pyruvate transaminase: AGXT (104827911).
- Alternative to step 5: Glyoxylate => Glycine. L-Alanine + Glyoxylate <=> Pyruvate + Glycine (R00369, EC 2.6.1.44). Catalysed by alanine-glyoxylate transaminase / (R)-3-amino-2-methylpropionate-pyruvate transaminase: AGXT2; alanine-glyoxylate transaminase / serine-glyoxylate transaminase / serine-pyruvate transaminase: AGXT.
6) Glycine => L-Serine. 5,10-Methylenetetrahydrofolate + Glycine + H2O <=> Tetrahydrofolate + L-Serine (R00945, EC 2.1.2.1). Catalysed by glycine hydroxymethyltransferase: SHMT2 (104830362), SHMT1 (104833618).
7) L-Serine + Glyoxylate <=> Hydroxypyruvate + Glycine (R00588, EC 2.6.1.45). Catalysed by alanine-glyoxylate transaminase / serine-glyoxylate transaminase / serine-pyruvate transaminase: AGXT.
8) Hydroxypyruvate => D-Glycerate. Reaction R01388 or R01392.
9) D-Glycerate => 3-Phospho-D-glycerate. Reaction R01514.
10) From the product of step 7: Glycine => Ammonia. Glycine + Tetrahydrofolate + NAD+ <=> 5,10-Methylenetetrahydrofolate + Ammonia + CO2 + NADH + H+ (R01221, EC 1.4.1.27). Catalysed by glycine cleavage system P protein (glycine dehydrogenase): GLDC (104843236); glycine cleavage system T protein (aminomethyltransferase): AMT (104828099); glycine cleavage system H protein: GCSH (104839389).

[Reaction sequence 9 (genes listed for only part of it)]
1) Propanoyl-CoA => Propenoyl-CoA. Electron-transferring flavoprotein + Propanoyl-CoA <=> Reduced electron-transferring flavoprotein + Propenoyl-CoA (R04432, EC 1.3.8.1). Catalysed by butyryl-CoA dehydrogenase: ACADS (104836936). Alternatively: Propanoyl-CoA + Oxygen <=> Propenoyl-CoA + Hydrogen peroxide (R12356, EC 1.3.3.6). Catalysed by acyl-CoA oxidase: ACOX1 (104839185), ACOX3 (104841676).
2) Propenoyl-CoA => 3-Hydroxypropionyl-CoA. 3-Hydroxypropionyl-CoA <=> Propenoyl-CoA + H2O (R03045, EC 4.2.1.17). Catalysed by enoyl-CoA hydratase: ECHS1 (104830799).
3) 3-Hydroxypropionyl-CoA => 3-Hydroxypropanoate. 3-Hydroxypropanoate + CoA <=> 3-Hydroxypropionyl-CoA + H2O (R03158, EC 3.1.2.4). Catalysed by 3-hydroxyisobutyryl-CoA hydrolase: HIBCH (104829548).
4) 3-Hydroxypropanoate => 3-Oxopropanoate. Reaction R01608.
5) 3-Oxopropanoate => Acetyl-CoA. 3-Oxopropanoate + CoA + NAD+ <=> Acetyl-CoA + CO2 + NADH + H+ (R00705, EC 1.2.1.18, 1.2.1.27). Catalysed by malonate-semialdehyde dehydrogenase (acetylating) / methylmalonate-semialdehyde dehydrogenase: ALDH6A1 (104841797). Alternatively: 3-Oxopropanoate + CoA + NADP+ <=> Acetyl-CoA + CO2 + NADPH + H+ (R00706, EC 1.2.1.18). Catalysed by malonate-semialdehyde dehydrogenase (acetylating) / methylmalonate-semialdehyde dehydrogenase: ALDH6A1.

[Reaction sequence 10 (genes listed for only part of it)]
1) Phosphoenolpyruvate => Oxaloacetate. Reaction R00345.
2) Oxaloacetate <=> L-Aspartate. L-Aspartate + 2-Oxoglutarate <=> Oxaloacetate + L-Glutamate (R00355, EC 2.6.1.1). Catalysed by aspartate aminotransferase, cytoplasmic: GOT1 (104830233); aspartate aminotransferase, mitochondrial: GOT2 (104841943).
3) L-Aspartate <=> Oxaloacetate. Reaction R00355 (GOT1, GOT2), as in step 2 of reaction sequence 10.
4) Oxaloacetate <=> (S)-Malate. Reaction R00342 (MDH1, MDH2), as in step 10 of reaction sequence 7.
5) (S)-Malate <=> Pyruvate. (S)-Malate + NAD+ <=> Pyruvate + CO2 + NADH + H+ (R00214, EC 1.1.1.38). Catalysed by malate dehydrogenase (oxaloacetate-decarboxylating): ME2 (104841390).
6) Pyruvate <=> L-Alanine. L-Alanine + 2-Oxoglutarate <=> Pyruvate + L-Glutamate (R00258, EC 2.6.1.2). Catalysed by alanine transaminase: 104832919, GPT2 (104842595).
7) L-Alanine <=> Pyruvate. Reaction R00258 (104832919, GPT2), as in step 6 of reaction sequence 10.
8) Pyruvate => Phosphoenolpyruvate. Reaction R00206.

[Reaction sequence 11 (genes listed for only part of it)]
1) Glycine + Lipoylprotein <=> [Protein]-S8-aminomethyldihydrolipoyllysine + CO2 (R03425, EC 1.4.4.2). Catalysed by glycine cleavage system P protein (glycine dehydrogenase): GLDC.
2) [Protein]-S8-aminomethyldihydrolipoyllysine + Tetrahydrofolate <=> Dihydrolipoylprotein + 5,10-Methylenetetrahydrofolate + Ammonia (R04125, EC 2.1.2.10). Catalysed by glycine cleavage system T protein (aminomethyltransferase): AMT.
3) Dihydrolipoylprotein => Lipoylprotein. Reaction R03815.
4) From the substrate of step 2: Glycine + Tetrahydrofolate => Ammonia + 5,10-Methylenetetrahydrofolate. Reaction R01221 (GLDC, AMT, GCSH), as in step 10 of reaction sequence 8.

[Further reactions]
- Crotonoyl-CoA <=> (S)-3-Hydroxybutanoyl-CoA. (S)-3-Hydroxybutanoyl-CoA <=> Crotonoyl-CoA + H2O (R03026, EC 4.2.1.17). Catalysed by enoyl-CoA hydratase: ECHS1.
- Acetoacetyl-CoA <=> Acetyl-CoA. 2 Acetyl-CoA <=> CoA + Acetoacetyl-CoA (R00238, EC 2.3.1.9). Catalysed by acetyl-CoA C-acetyltransferase: ACAT1 (104834919), ACAT2 (104842265).
- (2S)-Ethylmalonyl-CoA <=> (2R)-Ethylmalonyl-CoA (R09979, EC 5.1.99.1). Catalysed by methylmalonyl-CoA/ethylmalonyl-CoA epimerase: MCEE.
- Pyruvate => Oxaloacetate. ATP + Pyruvate + HCO3- <=> ADP + Orthophosphate + Oxaloacetate (R00344, EC 6.4.1.1). Catalysed by pyruvate carboxylase: PC (104834090).
- D-Glycerate => 2-Phospho-D-glycerate. D-Glycerate + ATP <=> 2-Phospho-D-glycerate + ADP (R08572, EC 2.7.1.165). Catalysed by glycerate 2-kinase: GLYCTK (104835147).
- Acetate => Acetyl-CoA. ATP + Acetate + CoA <=> AMP + Diphosphate + Acetyl-CoA (R00235, EC 6.2.1.1). Catalysed by acetyl-CoA synthetase: ACSS1 (104838229), 104841948, ACSS2 (104842003).
- Glycerone => Glycerone phosphate. ATP + Glycerone <=> ADP + Glycerone phosphate (R01011, EC 2.7.1.29). Catalysed by triose/dihydroxyacetone kinase / FAD-AMP lyase (cyclizing): TKFC (104829857).
- (S)-Malate <=> Pyruvate + CO2. (S)-Malate + NADP+ <=> Pyruvate + CO2 + NADPH + H+ (R00216, EC 1.1.1.40). Catalysed by malate dehydrogenase (oxaloacetate-decarboxylating)(NADP+): ME1 (104830657), ME3 (104838494).
- D-Ribose 5-phosphate <=> 5-Phospho-alpha-D-ribose 1-diphosphate. ATP + D-Ribose 5-phosphate <=> AMP + 5-Phospho-alpha-D-ribose 1-diphosphate (R01049, EC 2.7.6.1). Catalysed by ribose-phosphate pyrophosphokinase: PRPS1 (104832556), PRPS2 (104840565).
- 2-Oxoglutarate <=> L-Glutamate. L-Glutamate + NADP+ + H2O <=> 2-Oxoglutarate + Ammonia + NADPH + H+ (R00248, EC 1.4.1.3). Catalysed by glutamate dehydrogenase (NAD(P)+): GLUD1 (104832005), 104839101.
- Pyruvate => Acetyl-CoA. Pyruvate + CoA + NAD+ <=> Acetyl-CoA + CO2 + NADH + H+ (R00209, EC 1.2.1.104). Catalysed by pyruvate dehydrogenase E1 component subunit alpha: PDHA1 (104834202); pyruvate dehydrogenase E1 component subunit beta: PDHB (104835402); pyruvate dehydrogenase E2 component (dihydrolipoyllysine-residue acetyltransferase): DLAT (104836405).
- Butanoyl-CoA => Crotonoyl-CoA. Butanoyl-CoA + FAD <=> FADH2 + Crotonoyl-CoA (R01175, EC 1.3.3.6, 1.3.8.1). Catalysed by acyl-CoA oxidase: ACOX1, ACOX3; butyryl-CoA dehydrogenase: ACADS.
- 2-Oxoglutarate => Succinyl-CoA. 2-Oxoglutarate + CoA + NAD+ <=> Succinyl-CoA + CO2 + NADH + H+ (R08549, EC 1.2.1.105). Catalysed by 2-oxoglutarate dehydrogenase E1 component: OGDH, OGDHL; 2-oxoglutarate dehydrogenase E2 component (dihydrolipoamide succinyltransferase): DLST.
- alpha-D-Glucose 6-phosphate <=> beta-D-Fructose 6-phosphate (R02740, EC 5.3.1.9). Catalysed by glucose-6-phosphate isomerase: GPI.
- L-Serine => Ammonia + Pyruvate. L-Serine <=> Pyruvate + Ammonia (R00220, EC 4.3.1.17, 4.3.1.19). Catalysed by threonine dehydratase: 104831989; L-serine/L-threonine ammonia-lyase: SDSL (104835978).
- Ammonia => Carbamoyl phosphate. 2 ATP + Ammonia + CO2 + H2O <=> 2 ADP + Orthophosphate + Carbamoyl phosphate (R00149, EC 6.3.4.16). Catalysed by carbamoyl-phosphate synthase (ammonia): CPS1 (104841537).
- D-Gluconic acid => 6-Phospho-D-gluconate. ATP + D-Gluconic acid <=> ADP + 6-Phospho-D-gluconate (R01737, EC 2.7.1.12). Catalysed by gluconokinase: IDNK (104832448).
- Formaldehyde => Formate. S-Formylglutathione + H2O <=> Formate + Glutathione (R00527, EC 3.1.2.12). Catalysed by S-formylglutathione hydrolase: ESD (104841608).
- Formaldehyde => Formate. S-(Hydroxymethyl)glutathione + NAD+ <=> S-Formylglutathione + NADH + H+ (R06983, EC 1.1.1.284). Catalysed by S-(hydroxymethyl)glutathione dehydrogenase / alcohol dehydrogenase: 104827789.
- D-Glucono-1,5-lactone => D-Gluconic acid. D-Glucono-1,5-lactone + H2O <=> D-Gluconic acid (R01519, EC 3.1.1.17). Catalysed by gluconolactonase: 104839880.

The pathway described above: Carbon metabolism - Haliaeetus leucocephalus (bald eagle)
KEGG pathway hle01200
Class: Pathway map

Carbon metabolism is the most basic aspect of life. This map presents an overall view of central carbon metabolism, where the number of carbons is shown for each compound denoted by a circle, excluding a cofactor (CoA, CoM, THF, or THMPT) that is replaced by an asterisk. The map contains carbon utilization pathways of glycolysis (map00010), pentose phosphate pathway (map00030), and citrate cycle (map00020), and six known carbon fixation pathways (map00710 and map00720) as well as some pathways of methane metabolism (map00680). The six carbon fixation pathways are: (1) reductive pentose phosphate cycle (Calvin cycle) in plants and cyanobacteria that perform oxygenic photosynthesis, (2) reductive citrate cycle in photosynthetic green sulfur bacteria and some chemolithoautotrophs, (3) 3-hydroxypropionate bi-cycle in photosynthetic green nonsulfur bacteria, two variants of 4-hydroxybutyrate pathways in Crenarchaeota called (4) hydroxypropionate-hydroxybutyrate cycle and (5) dicarboxylate-hydroxybutyrate cycle, and (6) reductive acetyl-CoA pathway in methanogenic bacteria.

[Modules complete in this genome]
- Serine biosynthesis, glycerate-3P => serine (M00020)
- Citrate cycle, first carbon oxidation, oxaloacetate => 2-oxoglutarate (M00010)
- Glycolysis, core module involving three-carbon compounds (M00002)
- PRPP biosynthesis, ribose-5P => PRPP (M00005)
- Pentose phosphate pathway, oxidative phase, glucose-6P => ribulose-5P (M00006)
- Glycolysis (Embden-Meyerhof pathway), glucose => pyruvate (M00001)
- Propanoyl-CoA metabolism, propanoyl-CoA => succinyl-CoA (M00741)
